One subsystem of AGORA2 Helicobacter pylori SouthAfrica7, a genome-scale metabolic model of Helicobacter pylori SouthAfrica7, version 2.01: 4 reactions and 5 genes.
Reactions are grouped by the subsystem they have in other AGORA2 strains.

1. Retinol Dehydrogenase (All-Trans), EC 1.1.1.1, 1.1.1.105
   NAD+ + All-trans-Retinol <=> H+ + NADH + All-trans-Retinal  (cytoplasm)
   Genes: HPSA_RS07110 or HPSA_RS05175
   Rhea 21287; KEGG R02124; MetaNetX MNXR103439

2. Retinol Isomerase (11-Cis), EC 5.2.1.7
   All-trans-Retinol <=> 11-cis-retinol  (cytoplasm)
   Genes: WP_000160982.1
   MetaNetX MNXR104002

3. Long-Chain-Alcohol O-Fatty-Acyltransferase, EC 2.3.1.75, 2.3.1.76, 2.3.1.135
   Palmitoyl-CoA (n-C16:0CoA) + 11-cis-retinol <=> 11-Cis-Retinyl-Palmitate + CoA  (cytoplasm)
   Genes: HPSA_RS04210 or WP_001191511.1
   KEGG R08381

4. Acyl-CoA:retinol O-acyltransferase
   Acyl coenzyme A + All-trans-Retinol <=> Retinyl Ester + CoA + H+  (cytoplasm)
   Genes: HPSA_RS04210 or WP_001191511.1

Genes: HPSA_RS04210, WP_001191511.1, HPSA_RS07110, HPSA_RS05175, WP_000160982.1

Subsystem: Vitamin A metabolism